Pathway: Valine, leucine and isoleucine biosynthesis - Corynebacterium glutamicum ATCC 21831
KEGG pathway cgj00290
Organism: Corynebacterium glutamicum ATCC 21831 (Prokaryotes > Bacteria > Actinomycetota > Corynebacterium)
Derived from the reference map by orthology, which does not show that the pathway is active here.
Class: Metabolism > Amino acid metabolism

Valine/isoleucine biosynthesis, pyruvate => valine / 2-oxobutanoate => isoleucine (module M00019, complete in this genome):
(1) Pyruvate => (S)-2-Acetolactate. (S)-2-Acetolactate + CO2 <=> 2 Pyruvate (R00226, EC 2.2.1.6). Catalysed by acetolactate synthase I/II/III large subunit: AR0_06850; acetolactate synthase I/III small subunit: AR0_06855.
(2) (S)-2-Acetolactate <=> 3-Hydroxy-3-methyl-2-oxobutanoic acid (R05071, EC 1.1.1.86). Catalysed by ketol-acid reductoisomerase: AR0_06860.
(3) 3-Hydroxy-3-methyl-2-oxobutanoic acid <=> (R)-2,3-Dihydroxy-3-methylbutanoate. (R)-2,3-Dihydroxy-3-methylbutanoate + NADP+ <=> 3-Hydroxy-3-methyl-2-oxobutanoic acid + NADPH + H+ (R04440, EC 1.1.1.86). Catalysed by ketol-acid reductoisomerase: AR0_06860.
* Alternative to steps 2-3: (S)-2-Acetolactate => (R)-2,3-Dihydroxy-3-methylbutanoate. (R)-2,3-Dihydroxy-3-methylbutanoate + NADP+ <=> (S)-2-Acetolactate + NADPH + H+ (R04439, EC 1.1.1.86). Catalysed by ketol-acid reductoisomerase: AR0_06860.
(4) (R)-2,3-Dihydroxy-3-methylbutanoate => 3-Methyl-2-oxobutanoic acid. (R)-2,3-Dihydroxy-3-methylbutanoate <=> 3-Methyl-2-oxobutanoic acid + H2O (R04441, EC 4.2.1.9). Catalysed by dihydroxy-acid dehydratase: AR0_06835.
(5) 3-Methyl-2-oxobutanoic acid => L-Valine. L-Valine + 2-Oxoglutarate <=> 3-Methyl-2-oxobutanoic acid + L-Glutamate (R01214, EC 2.6.1.42). Catalysed by branched-chain amino acid aminotransferase: AR0_10475.
(6) New starting compound: 2-Oxobutanoate => (S)-2-Aceto-2-hydroxybutanoate. Pyruvate + 2-Oxobutanoate <=> (S)-2-Aceto-2-hydroxybutanoate + CO2 (R08648, EC 2.2.1.6). Catalysed by acetolactate synthase I/II/III large subunit: AR0_06850; acetolactate synthase I/III small subunit: AR0_06855.
(7) (S)-2-Aceto-2-hydroxybutanoate <=> (R)-3-Hydroxy-3-methyl-2-oxopentanoate (R05069, EC 1.1.1.86). Catalysed by ketol-acid reductoisomerase: AR0_06860.
(8) (R)-3-Hydroxy-3-methyl-2-oxopentanoate <=> (R)-2,3-Dihydroxy-3-methylpentanoate. (R)-2,3-Dihydroxy-3-methylpentanoate + NADP+ <=> (R)-3-Hydroxy-3-methyl-2-oxopentanoate + NADPH + H+ (R05068, EC 1.1.1.86). Catalysed by ketol-acid reductoisomerase: AR0_06860.
(9) (R)-2,3-Dihydroxy-3-methylpentanoate => (S)-3-Methyl-2-oxopentanoic acid. (R)-2,3-Dihydroxy-3-methylpentanoate <=> (S)-3-Methyl-2-oxopentanoic acid + H2O (R05070, EC 4.2.1.9). Catalysed by dihydroxy-acid dehydratase: AR0_06835.
(10) (S)-3-Methyl-2-oxopentanoic acid => L-Isoleucine. L-Isoleucine + 2-Oxoglutarate <=> (S)-3-Methyl-2-oxopentanoic acid + L-Glutamate (R02199, EC 2.6.1.42). Catalysed by branched-chain amino acid aminotransferase: AR0_10475.

Leucine biosynthesis, 2-oxoisovalerate => 2-oxoisocaproate (module M00432, complete in this genome):
(1) 3-Methyl-2-oxobutanoic acid + Acetyl-CoA => alpha-Isopropylmalate. alpha-Isopropylmalate + CoA <=> Acetyl-CoA + 3-Methyl-2-oxobutanoic acid + H2O (R01213, EC 2.3.3.13). Catalysed by 2-isopropylmalate synthase: AR0_01540.
(2) alpha-Isopropylmalate <=> (2R,3S)-3-Isopropylmalate. alpha-Isopropylmalate <=> 2-Isopropylmaleate + H2O (R03968, EC 4.2.1.33). Catalysed by 3-isopropylmalate/(R)-2-methylmalate dehydratase large subunit: AR0_07080; 3-isopropylmalate/(R)-2-methylmalate dehydratase small subunit: AR0_07085. Then: (2R,3S)-3-Isopropylmalate <=> 2-Isopropylmaleate + H2O (R04001, EC 4.2.1.33). Catalysed by 3-isopropylmalate/(R)-2-methylmalate dehydratase large subunit: AR0_07080; 3-isopropylmalate/(R)-2-methylmalate dehydratase small subunit: AR0_07085.
(3) (2R,3S)-3-Isopropylmalate => 4-Methyl-2-oxopentanoate. (2R,3S)-3-Isopropylmalate + NAD+ <=> (2S)-2-Isopropyl-3-oxosuccinate + NADH + H+ (R04426, EC 1.1.1.85). Catalysed by 3-isopropylmalate dehydrogenase: AR0_06910. Then: 4-Methyl-2-oxopentanoate + CO2 <=> (2S)-2-Isopropyl-3-oxosuccinate (R01652). Non-enzymatic.

Isoleucine biosynthesis, pyruvate => 2-oxobutanoate (module M00535, partly present):
(1) Pyruvate => (R)-2-Methylmalate. Reaction R07399. No gene is listed for this step.
(2) (R)-2-Methylmalate => 2-Methylmaleate. (R)-2-Methylmalate <=> 2-Methylmaleate + H2O (R03896, EC 4.2.1.35). Catalysed by 3-isopropylmalate/(R)-2-methylmalate dehydratase large subunit: AR0_07080; 3-isopropylmalate/(R)-2-methylmalate dehydratase small subunit: AR0_07085.
(3) 2-Methylmaleate => D-erythro-3-Methylmalate. 2-Methylmaleate + H2O <=> D-erythro-3-Methylmalate (R03898, EC 4.2.1.35). Catalysed by 3-isopropylmalate/(R)-2-methylmalate dehydratase large subunit: AR0_07080; 3-isopropylmalate/(R)-2-methylmalate dehydratase small subunit: AR0_07085.
(4) D-erythro-3-Methylmalate => 2-Oxobutanoate. 2-Oxobutanoate + CO2 + NADH + H+ <=> D-erythro-3-Methylmalate + NAD+ (R00994, EC 1.1.1.85). Catalysed by 3-isopropylmalate dehydrogenase: AR0_06910.

Further reactions:
* L-Threonine => 2-Oxobutanoate. L-Threonine <=> 2-Oxobutanoate + Ammonia (R00996, EC 4.3.1.19). Catalysed by threonine dehydratase: AR0_10110.
* 3-Methyl-2-oxobutanoic acid <=> L-Valine. L-Valine + Pyruvate <=> 3-Methyl-2-oxobutanoic acid + L-Alanine (R01215, EC 2.6.1.66). Catalysed by alanine-synthesizing transaminase: AR0_13810.
* L-Leucine <=> 4-Methyl-2-oxopentanoate. L-Leucine + 2-Oxoglutarate <=> 4-Methyl-2-oxopentanoate + L-Glutamate (R01090, EC 2.6.1.42). Catalysed by branched-chain amino acid aminotransferase: AR0_10475.

Modules complete in this genome:
* Valine/isoleucine biosynthesis, pyruvate => valine / 2-oxobutanoate => isoleucine (M00019)
* Isoleucine biosynthesis, threonine => 2-oxobutanoate => isoleucine (M00570)
* Leucine biosynthesis, 2-oxoisovalerate => 2-oxoisocaproate (M00432)
